D-Alanine metabolism in Pandoraea pnomenusa
Subsystem of KBase model GCF_000767615.3, a genome-scale metabolic model of Pandoraea pnomenusa. It holds 3 reactions and 2 genes.
The model file names no subsystems; reactions are grouped by the subsystem or pathway that their identifiers have in BiGG, VMH, KEGG or MetaCyc, so a group may be only a fragment of its pathway.

1. alanine racemase, EC 5.1.1.1
   L-Alanine <=> D-Alanine  (cytosol)
   Genes: LV28_RS37285

2. D-Alanine:2-oxoglutarate aminotransferase, EC 2.6.1.21
   2-Oxoglutarate + D-Alanine <=> Pyruvate + D-Glutamate  (cytosol)
   Genes: LV28_RS46100

3. D-AlanineD-Alanine ligase (ADP-forming), EC 6.3.2.4
   ATP + 2 D-Alanine => ADP + Phosphate + H+ + Ala-Ala  (cytosol)

Genes: LV28_RS46100, LV28_RS37285